One subsystem of filtered-Reactions.tbl (DriesClose/Validation-PaRMMoSaHN), a genome-scale metabolic model of an organism or community that the file does not name: 7 reactions and 3 genes.

- Phosphate + Starch => Glucose-1-phosphate + Amylose in the cytosol. 1,4-alpha-D-Glucan:orthophosphate alpha-D-glucosyltransferase (EC 2.4.1.1), encoded by MAHDIM_04265.
- Phosphate + branching glycogen <=> Glucose-1-phosphate + glycogen(n-1)branch in the cytosol. glycogen phosphorylase (EC 2.4.1.1), encoded by MAHDIM_04265.
- Maltose + Amylotriose <=> D-Glucose + Maltotetraose in the cytosol. Amylomaltase (maltotriose) (EC 2.4.1.25, 2.4.1.3), encoded by MAHDIM_08105 or MAHDIM_09455.
- Maltose + Maltotetraose <=> D-Glucose + Maltopentaose in the cytosol. Amylomaltase (maltotetraose) (EC 2.4.1.25, 2.4.1.3), encoded by MAHDIM_08105 or MAHDIM_09455.
- Maltose + Maltopentaose <=> D-Glucose + Maltohexaose in the cytosol. Amylomaltase (maltopentaose) (EC 2.4.1.25, 2.4.1.3), encoded by MAHDIM_08105 or MAHDIM_09455.
- Maltose + Maltohexaose <=> D-Glucose + Maltoheptaose in the cytosol. Amylomaltase (maltohexaose) (EC 2.4.1.25, 2.4.1.3), encoded by MAHDIM_08105 or MAHDIM_09455.
- Phosphate + Dextrin => Glucose-1-phosphate + Amylose in the cytosol. R06185 (EC 2.4.1.1), encoded by MAHDIM_04265.

Subsystem: starch degradation V